AGORA2 Streptococcus pneumoniae GA17301: Hyaluronan metabolism
Organism: Streptococcus pneumoniae GA17301
3 reactions.

reaction | equation | compartment | EC | gene rule | PMID
beta-glucuronidase, hyaluronan degradation | H2O + hyaluronan => D-glucuronate + hyaluronan degradation product 1 | extracellular space | 3.2.1.31 | - | -
beta-N-acetylhexosaminidase, hyaluronan degradation | H2O + hyaluronan degradation product 1 => N-acetyl-D-glucosamine + hyaluronan biosynthesis, precursor 1 | extracellular space | 3.2.1.52 | - | -
beta-glucuronidase, hyaluronan degradation | 2 H2O + hyaluronan biosynthesis, precursor 1 => N-acetyl-D-glucosamine + D-glucuronate | extracellular space | 3.2.1.31 | - | -